One subsystem of Model Exported from COBRA Toolbox (emilpaulitz/PCM), a genome-scale metabolic model of Arabidopsis thaliana: 9 reactions and 21 genes.

1. D-glyceraldehyde-3-phosphate aldose-ketose-isomerase, EC 5.3.1.1
   Glyceraldehyde 3-phosphate <-> Dihydroxyacetone phosphate  (chloroplast)
   Genes: LOC117845549

2. ATP:D-fructose 6-phosphotransferase, EC 2.7.1.1, 2.7.1.4
   Adenosine 5-triphosphate + H+, proton + D-Fructose -> Adenosine 5-diphosphate + D-Fructose 6-phosphate  (chloroplast)
   Genes: AT1G66430

3. ATP:D-fructose-6-phosphate 1-phosphotransferase, EC 2.7.1.11
   Adenosine 5-triphosphate + H+, proton + D-Fructose 6-phosphate -> Adenosine 5-diphosphate + Fructose 1,6-bisphosphate  (chloroplast)
   Genes: LOC117861651

4. D-mannose-6-phosphate aldose-ketose-isomerase, EC 5.3.1.8
   2 H+, proton + D-Mannose 6-phosphate <-> D-Fructose 6-phosphate  (chloroplast)
   Genes: Potri.004G099100 or Potri.017G115500
   Note: Evidence and GPR from Uniprot or BRENDA

5. D-mannose 6-phosphate 1,6-phosphomutase, EC 5.4.2.8
   2 H+, proton + D-Mannose 6-phosphate <-> D-Mannose 1-phosphate  (chloroplast)
   Genes: GRMZM2G067908_T02.CDS or GRMZM2G069676_T02.CDS or GRMZM2G067908_T01.CDS or GRMZM2G069676_T03.CDS or GRMZM2G069676_T01.CDS
   Note: Evidence and GPR from Uniprot or BRENDA

6. GTP:alpha-D-mannose-1-phosphate guanylyltransferase, EC 2.7.7.13
   Guanosine triphosphate + H+, proton + D-Mannose 1-phosphate -> Diphosphate, Pyrophosphate + GDP-mannose  (chloroplast)
   Note: Imported from aragem model, gpr from Uniprot

7. GDP-alpha-D-mannose 4,6-hydro-lyase (GDP-4-dehydro-alpha-D-rhamnose-forming);, EC 4.2.1.47
   GDP-mannose -> H2O, water + GDP-4-dehydro-6-deoxy-D-mannose  (chloroplast)
   Genes: Potri.005G116200 or Potri.007G013900 or GMD1
   Note: Evidence and GPR from Uniprot or BRENDA

8. GDP-L-fucose:NADP+ 4-oxidoreductase (3,5-epimerizing), EC 1.1.1.271
   NADPH + H+, proton + GDP-4-dehydro-6-deoxy-D-mannose -> NADP+ + GDP-L-fucose  (chloroplast)
   Genes: A0A7G2DUG9
   Note: Imported from aragem model, gpr from Uniprot

9. GDP:D-mannose-1-phosphate guanylyltransferase, EC 2.7.7.22
   Guanosine diphosphate + H+, proton + D-Mannose 1-phosphate -> Orthophosphate + GDP-mannose  (chloroplast)
   Genes: Potri.008G060100 or Potri.010G198800 or Potri.008G006700 or Potri.006G090300 or Potri.001G355600 or Potri.011G087200 or Potri.017G126100
   Note: Evidence and GPR from Uniprot or BRENDA

Genes: LOC117861651, LOC117845549, AT1G66430, A0A7G2DUG9, GRMZM2G067908_T02.CDS, GRMZM2G069676_T02.CDS, GRMZM2G067908_T01.CDS, GRMZM2G069676_T03.CDS, GRMZM2G069676_T01.CDS, Potri.005G116200, Potri.007G013900, GMD1, Potri.008G060100, Potri.010G198800, Potri.008G006700, Potri.006G090300, Potri.001G355600, Potri.011G087200, Potri.017G126100, Potri.004G099100, Potri.017G115500

Subsystem: Fructose and mannose metabolism